Cardiolipin Biosynthesis CL(18:0/18:4(6Z,9Z,12Z,15Z)/20:5(5Z,8Z,11Z,14Z,17Z)/22:6(4Z,7Z,10Z,13Z,16Z,19Z)) (SMP0650845)

Organism: Rattus norvegicus
Category: Metabolite Pathway / Metabolic

Summary
Cardiolipin (CL) is an important component of the inner mitochondrial membrane where it constitutes about 20% of the total lipid composition. It is essential for the optimal function of numerous enzymes that are involved in mitochondrial energy metabolism (Wikipedia). Cardiolipin biosynthesis occurs mainly in the mitochondria, but there also exists an alternative synthesis route for CDP-diacylglycerol that takes place in the endoplasmic reticulum. This second route may supplement this pathway. All membrane-localized enzymes are coloured dark green in the image. First, dihydroxyacetone phosphate (or glycerone phosphate) from glycolysis is used by the cytosolic enzyme glycerol-3-phosphate dehydrogenase [NAD(+)] to synthesize sn-glycerol 3-phosphate. Second, the mitochondrial outer membrane enzyme glycerol-3-phosphate acyltransferase esterifies an acyl-group to the sn-1 position of sn-glycerol 3-phosphate to form 1-acyl-sn-glycerol 3-phosphate (lysophosphatidic acid or LPA). Third, the enzyme 1-acyl-sn-glycerol-3-phosphate acyltransferase converts LPA into phosphatidic acid (PA or 1,2-diacyl-sn-glycerol 3-phosphate) by esterifying an acyl-group to the sn-2 position of the glycerol backbone. PA is then transferred to the inner mitochondrial membrane to continue cardiolipin synthesis. Fourth, magnesium-dependent phosphatidate cytidylyltransferase catalyzes the conversion of PA into CDP-diacylglycerol. Fifth, CDP-diacylglycerol--glycerol-3-phosphate 3-phosphatidyltransferase synthesizes phosphatidylglycerophosphate (PGP). Sixth, phosphatidylglycerophosphatase and protein-tyrosine phosphatase dephosphorylates PGP to form phosphatidylglycerol (PG). Last, cardiolipin synthase catalyzes the synthesis of cardiolipin by transferring a phosphatidyl group from a second CDP-diacylglycerol to PG. It requires a divalent metal cation cofactor.

References
PMID 15057822, PMID 22673903, PMID 15489334, PMID 15632090